Acidaminococcus sp. D21 (cgj-tang/MAMBO_MCMC_run): Peptide metabolism
Organism: Acidaminococcus intestini
15 reactions and 3 genes.
The model file names no subsystems; reactions are grouped by the subsystem or pathway that their identifiers have in BiGG, VMH, KEGG or MetaCyc, so a group may be only a fragment of its pathway.

reaction | equation | compartment | EC | gene rule | PMID
ALAASP1c: Hydrolysis of L-alanyl-L-aspartate | L-alanyl-L-aspartate + H2O <=> L-alanine + L-aspartate(1-) | cytosol | 3.4.11.23 | 0000000.0.peg.1885 or (0000000.0.peg.207 and 0000000.0.peg.408) | -
ALAGLN1c: Hydrolysis of L-alanyl-L-glutamine | L-alanyl-L-glutamine + H2O <=> L-alanine + L-glutamine | cytosol | 3.4.11.23 | 0000000.0.peg.1885 or (0000000.0.peg.207 and 0000000.0.peg.408) | -
ALAGLU1c: Hydrolysis of L-alanyl-L-glutamate | L-alanyl-L-glutamate + H2O <=> L-alanine + L-glutamate(1-) | cytosol | 3.4.11.23 | 0000000.0.peg.1885 or (0000000.0.peg.207 and 0000000.0.peg.408) | -
ALAGLY1c: Hydrolysis of L-alanylglycine | L-alanylglycine + H2O <=> L-alanine + Glycine | cytosol | 3.4.11.23 | 0000000.0.peg.1885 or (0000000.0.peg.207 and 0000000.0.peg.408) | -
ALAHIS1c: Hydrolysis of L-alanyl-L-histidine | L-alanyl-L-histidine + H2O <=> L-alanine + L-histidine | cytosol | 3.4.11.23 | 0000000.0.peg.1885 or (0000000.0.peg.207 and 0000000.0.peg.408) | -
ALALEU1c: Hydrolysis of L-alanyl-L-leucine | L-alanyl-L-leucine + H2O <=> L-alanine + L-leucine | cytosol | 3.4.11.23 | 0000000.0.peg.1885 or (0000000.0.peg.207 and 0000000.0.peg.408) | -
ALATHR1c: Hydrolysis of L-alanyl-L-threonine | L-alanyl-L-threonine + H2O <=> L-alanine + L-threonine | cytosol | 3.4.11.23 | 0000000.0.peg.1885 or (0000000.0.peg.207 and 0000000.0.peg.408) | -
METALA1c: Hydrolysis of L-methionyl-L-alanine | H2O + L-methionyl-L-alanine <=> L-alanine + L-methionine | cytosol | 3.4.11.23 | 0000000.0.peg.1885 or (0000000.0.peg.207 and 0000000.0.peg.408) | -
GLYMET1c: Hydrolysis of Glycyl-L-methionine | Glycyl-L-methionine + H2O <=> Glycine + L-methionine | cytosol | 3.4.11.23 | 0000000.0.peg.1885 or (0000000.0.peg.207 and 0000000.0.peg.408) | -
GLYASN1c: Hydrolysis of Glycyl-L-asparagine | Glycyl-L-asparagine + H2O <=> L-asparagine + Glycine | cytosol | 3.4.11.23 | 0000000.0.peg.1885 or (0000000.0.peg.207 and 0000000.0.peg.408) | -
GLYASP1c: Hydrolysis of Glycyl-L-aspartate | Glycyl-L-aspartate + H2O <=> L-aspartate(1-) + Glycine | cytosol | 3.4.11.23 | 0000000.0.peg.1885 or (0000000.0.peg.207 and 0000000.0.peg.408) | -
GLYGLN1c: Hydrolysis of Glycyl-L-glutamine | Glycyl-L-glutamine + H2O <=> L-glutamine + Glycine | cytosol | 3.4.11.23 | 0000000.0.peg.1885 or (0000000.0.peg.207 and 0000000.0.peg.408) | -
GLYGLU1c: Hydrolysis of Glycyl-L-glutamate | Glycyl-L-glutamate + H2O <=> L-glutamate(1-) + Glycine | cytosol | 3.4.11.23 | 0000000.0.peg.1885 or (0000000.0.peg.207 and 0000000.0.peg.408) | -
GLYTYR1c: Hydrolysis of Glycyl-L-tyrosine | Glycyl-L-tyrosine + H2O <=> Glycine + L-tyrosine | cytosol | 3.4.11.23 | 0000000.0.peg.1885 or (0000000.0.peg.207 and 0000000.0.peg.408) | -
AMPTASEGC: Gly-Cys aminopeptidase | Gly-Cys + H2O => L-cysteine + Glycine | cytosol | - | 0000000.0.peg.1885 or (0000000.0.peg.207 and 0000000.0.peg.408) | -

Genes: 0000000.0.peg.1885, 0000000.0.peg.207, 0000000.0.peg.408